One subsystem of iYL1228 strain model iKP_HM1190, a genome-scale metabolic model of Klebsiella pneumoniae strain iKP_HM1190: 64 reactions and 63 genes.

1. Silver transport out via proton antiport
   Silver [cytosol] + H+ [extracellular space] → Silver [extracellular space] + H+ [cytosol]
   Genes: KPHM_05265 and KPHM_05267 and KPHM_05266 and KPHM_05264

2. Calcium (Ca+2) transport out via proton antiport (periplasm)
   Calcium [cytosol] + H+ [periplasm] → Calcium [periplasm] + H+ [cytosol]
   Genes: KPHM_02963

3. Calcium / sodium antiporter (1:1)
   Calcium [cytosol] + Sodium [periplasm] ⇌ Calcium [periplasm] + Sodium [cytosol]
   Genes: KPHM_03398

4. Chloride transport out via proton antiport (2:1) (periplasm)
   2 Chloride [periplasm] + H+ [cytosol] → 2 Chloride [cytosol] + H+ [periplasm]
   Genes: KPHM_00403 or KPHM_04086

5. Copper (Cu +1) ABC transporter (periplasm), EC 3.6.3.54
   ATP C10H12N5O13P3 [cytosol] + Cu+ [cytosol] + H2O [cytosol] → ADP C10H12N5O10P2 [cytosol] + Cu+ [periplasm] + H+ [cytosol] + Phosphate [cytosol]
   Genes: KPHM_01535

6. Cuprous Oxidase (Cu+1), EC 1.16.3
   4 Cu+ + 4 H+ + O2 → 4 Copper + 2 H2O  (periplasm)
   Genes: KPHM_00443

7. Copper transport in via permease (no H+)
   Copper [periplasm] → Copper [cytosol]
   Genes: KPHM_02123

8. Copper (Cu+2) ABC transporter (periplasm), EC 3.6.3, 3.6.3.4
   ATP C10H12N5O13P3 [cytosol] + Copper [cytosol] + H2O [cytosol] → ADP C10H12N5O10P2 [cytosol] + Copper [periplasm] + H+ [cytosol] + Phosphate [cytosol]
   Genes: KPHM_01778

9. FMNH2-dependent monooxygenase, EC 1.14.14.5
   Reduced FMN + Isethionic acid + O2 → FMN C17H19N4O9P + Glycolaldehyde + H2O + H+ + Sulfite  (cytosol)
   Genes: KPHM_02519

10. FMNH2-dependent monooxygenase (methanesulfonate), EC 1.14.14.34, 1.14.14.5, 1.14.14.
   Reduced FMN + Methanesulfonate + O2 → Formaldehyde + FMN C17H19N4O9P + H2O + H+ + Sulfite  (cytosol)
   Genes: KPHM_02519

11. FMNH2-dependent monooxygenase (ethanesulfonate)
   Ethanesulfonate + Reduced FMN + O2 → Acetaldehyde + FMN C17H19N4O9P + H2O + H+ + Sulfite  (cytosol)
   Genes: KPHM_02519

12. FMNH2-dependent monooxygenase (butanesulfonate), EC 1.14.14.5
   Butanesulfonate + Reduced FMN + O2 → Butanal C4H8O + FMN C17H19N4O9P + H2O + H+ + Sulfite  (cytosol)
   Genes: KPHM_02519

13. FMNH2-dependent monooxygenase (sulfoacetate)
   Reduced FMN + O2 + Sulfoacetate → FMN C17H19N4O9P + Glyoxylate + H2O + H+ + Sulfite  (cytosol)
   Genes: KPHM_02519

14. Ferric 2,3-dihydroxybenzoylserine transport via ABC system (periplasm)
   ATP C10H12N5O13P3 [cytosol] + Ferric 2,3-dihydroxybenzoylserine [periplasm] + H2O [cytosol] → ADP C10H12N5O10P2 [cytosol] + Ferric 2,3-dihydroxybenzoylserine [cytosol] + H+ [cytosol] + Phosphate [cytosol]
   Genes: KPHM_00865 and KPHM_00864 and KPHM_00863 and KPHM_00861

15. Ferric-dicitrate transport via ABC system (periplasm)
   ATP C10H12N5O13P3 [cytosol] + Fe(III)hydroxamate [periplasm] + H2O [cytosol] → ADP C10H12N5O10P2 [cytosol] + Fe(III)hydroxamate [cytosol] + H+ [cytosol] + Phosphate [cytosol]
   Genes: KPHM_00407 and KPHM_00406 and KPHM_00405

16. Ferrichrome transport via ABC system (periplasm), EC 3.6.3.34
   ATP C10H12N5O13P3 [cytosol] + Ferrichrome [periplasm] + H2O [cytosol] → ADP C10H12N5O10P2 [cytosol] + Ferrichrome [cytosol] + H+ [cytosol] + Phosphate [cytosol]
   Genes: KPHM_00407 and KPHM_00406 and KPHM_00405

17. Ferrichrome reductase
   2 Ferrichrome + Reduced riboflavin → 2 Fe2+ + 2 Ferrichrome minus Fe(III) + 2 H+ + Riboflavin C17H20N4O6  (cytosol)

18. Iron (Fe+2) transport out via proton antiport (periplasm)
   Fe2+ [cytosol] + H+ [periplasm] → Fe2+ [periplasm] + H+ [cytosol]
   Genes: KPHM_03793

19. Iron (II) transport via ABC system (periplasm)
   ATP C10H12N5O13P3 [cytosol] + Fe2+ [periplasm] + H2O [cytosol] → ADP C10H12N5O10P2 [cytosol] + Fe2+ [cytosol] + H+ [cytosol] + Phosphate [cytosol]
   Genes: KPHM_03500

20. Iron (II) transport in via proton symport (periplasm)
   Fe2+ [periplasm] + H+ [periplasm] → Fe2+ [cytosol] + H+ [cytosol]
   Genes: KPHM_05199

21. Iron (+2) transport in via permease (no H+)
   Fe2+ [periplasm] → Fe2+ [cytosol]
   Genes: KPHM_02123

22. Ferroxidase, EC 1.16.3.1
   4 Fe2+ + 4 H+ + O2 → 4 Iron (Fe3+) + 2 H2O  (periplasm)
   Genes: KPHM_00443

23. Fe-enterobactin transport via ABC system (periplasm), EC 3.6.3.34
   ATP C10H12N5O13P3 [cytosol] + Fe-enterobactin [periplasm] + H2O [cytosol] → ADP C10H12N5O10P2 [cytosol] + Fe-enterobactin [cytosol] + H+ [cytosol] + Phosphate [cytosol]
   Genes: KPHM_00865 and KPHM_00864 and KPHM_00861 and KPHM_00863

24. Enterochelin Esterase (Fe containing)
   Fe-enterobactin + 3 H2O → 3 2,3-dihydroxybenzoylserine + Iron (Fe3+) + 3 H+  (cytosol)
   Genes: KPHM_00868

25. Fe-enterobactin reduction (Fe(III)-unloading)
   2 Fe-enterobactin + Reduced riboflavin → 2 Enterochelin + 2 Fe2+ + 2 H+ + Riboflavin C17H20N4O6  (cytosol)

26. Enterochelin Esterase, EC 3.1.1
   Enterochelin + 3 H2O → 3 2,3-dihydroxybenzoylserine + 3 H+  (cytosol)
   Genes: KPHM_00868

27. Ferroxamine transport via ABC system (periplasm)
   ATP C10H12N5O13P3 [cytosol] + Generic ferrioxamine-Fe-III [periplasm] + H2O [cytosol] → ADP C10H12N5O10P2 [cytosol] + Generic ferrioxamine-Fe-III [cytosol] + H+ [cytosol] + Phosphate [cytosol]
   Genes: KPHM_00407 and KPHM_00406 and KPHM_00405

28. Mercury (Hg+2) ABC transporter (periplasm)
   ATP C10H12N5O13P3 [cytosol] + H2O [cytosol] + Mercury charged 2 Hg [cytosol] → ADP C10H12N5O10P2 [cytosol] + H+ [cytosol] + Mercury charged 2 Hg [periplasm] + Phosphate [cytosol]
   Genes: KPHM_01778

29. Mercury (Hg+2) transport out via proton antiport (periplasm)
   H+ [periplasm] + Mercury charged 2 Hg [cytosol] → H+ [cytosol] + Mercury charged 2 Hg [periplasm]
   Genes: KPHM_03793

30. Magnesium (Mg+2) transport in/out via proton antiport (periplasm)
   2 H+ [cytosol] + Magnesium [periplasm] ⇌ 2 H+ [periplasm] + Magnesium [cytosol]

31. Magnesium (+2) transport in via diffusion
   Magnesium [periplasm] → Magnesium [cytosol]
   Genes: KPHM_04214

32. Magnesium (Mg+2) ABC transporter (ubtake, periplasm), EC 3.6.3.2
   ATP C10H12N5O13P3 [cytosol] + H2O [cytosol] + Magnesium [periplasm] → ADP C10H12N5O10P2 [cytosol] + H+ [cytosol] + Magnesium [cytosol] + Phosphate [cytosol]
   Genes: KPHM_03120

33. Molybdate transport via ABC system (periplasm), EC 3.6.3.29
   ATP C10H12N5O13P3 [cytosol] + H2O [cytosol] + Molybdate [periplasm] → ADP C10H12N5O10P2 [cytosol] + H+ [cytosol] + Molybdate [cytosol] + Phosphate [cytosol]
   Genes: (KPHM_01806 and KPHM_01807 and KPHM_01809 and KPHM_01808) or (KPHM_01806 and KPHM_01807 and KPHM_01607 and KPHM_01808) or (KPHM_00698 and KPHM_00697 and KPHM_00699)

34. Sodium proton antiporter (H:NA is 1.5) (periplasm)
   3 H+ [periplasm] + 2 Sodium [cytosol] → 3 H+ [cytosol] + 2 Sodium [periplasm]
   Genes: KPHM_02893

35. Sodium proton antiporter (H:NA is 2) (periplasm)
   2 H+ [periplasm] + Sodium [cytosol] → 2 H+ [cytosol] + Sodium [periplasm]
   Genes: KPHM_00547

36. Sodium transport out via proton antiport (cytoplasm to periplasm)
   H+ [periplasm] + Sodium [cytosol] → H+ [cytosol] + Sodium [periplasm]
   Genes: KPHM_03037 or KPHM_02963

37. Ammonia reversible transport (periplasm)
   Ammonium [periplasm] ⇌ Ammonium [cytosol]
   Genes: KPHM_01484

38. Phosphate reversible transport via symport (periplasm)
   H+ [periplasm] + Phosphate [periplasm] ⇌ H+ [cytosol] + Phosphate [cytosol]
   Genes: KPHM_01755

39. Phosphate transport via ABC system (uptake, periplasm), EC 3.6.3.27
   ATP C10H12N5O13P3 [cytosol] + H2O [cytosol] + Phosphate [periplasm] → ADP C10H12N5O10P2 [cytosol] + H+ [cytosol] + 2 Phosphate [cytosol]
   Genes: KPHM_03693 and KPHM_03694 and KPHM_03691 and KPHM_03692

40. SO2 transport via diffusion (periplasm)
   Sulfur dioxide [periplasm] ⇌ Sulfur dioxide [cytosol]
   Genes: KPN_SPONT

41. Sulfate transport via ABC system (periplasm), EC 3.6.3.25
   ATP C10H12N5O13P3 [cytosol] + H2O [cytosol] + Sulfate [periplasm] → ADP C10H12N5O10P2 [cytosol] + H+ [cytosol] + Phosphate [cytosol] + Sulfate [cytosol]
   Genes: (KPHM_00698 and KPHM_00697 and KPHM_00699) or (KPHM_01806 and KPHM_01807 and KPHM_01607 and KPHM_01808) or (KPHM_01806 and KPHM_01807 and KPHM_01809 and KPHM_01808)

42. Thiosulfate transport via ABC system (periplasm), EC 3.6.3.25
   ATP C10H12N5O13P3 [cytosol] + H2O [cytosol] + Thiosulfate [periplasm] → ADP C10H12N5O10P2 [cytosol] + H+ [cytosol] + Phosphate [cytosol] + Thiosulfate [cytosol]
   Genes: (KPHM_01806 and KPHM_01807 and KPHM_01809 and KPHM_01808) or (KPHM_01806 and KPHM_01807 and KPHM_01607 and KPHM_01808)

43. Tungstate transport via ABC system (periplasm), EC 3.6.3.55
   ATP C10H12N5O13P3 [cytosol] + H2O [cytosol] + Tungstate [periplasm] → ADP C10H12N5O10P2 [cytosol] + H+ [cytosol] + Phosphate [cytosol] + Tungstate [cytosol]
   Genes: KPHM_00698 and KPHM_00697 and KPHM_00699

44. Cadmium (Cd+2) ABC transporter (periplasm), EC 3.6.3.3, 3.6.3.46
   ATP C10H12N5O13P3 [cytosol] + Cadmium [cytosol] + H2O [cytosol] → ADP C10H12N5O10P2 [cytosol] + Cadmium [periplasm] + H+ [cytosol] + Phosphate [cytosol]
   Genes: KPHM_01778

45. Cadmium (+2) transport in via permease (no H+)
   Cadmium [periplasm] → Cadmium [cytosol]
   Genes: KPHM_02123

46. Cadmium (Cd+2) transport out via proton antiport (periplasm)
   Cadmium [cytosol] + H+ [periplasm] → Cadmium [periplasm] + H+ [cytosol]
   Genes: KPHM_00710 or KPHM_03793

47. Cobalt (Co+2) ABC transporter (periplasm)
   ATP C10H12N5O13P3 [cytosol] + Co2+ [cytosol] + H2O [cytosol] → ADP C10H12N5O10P2 [cytosol] + Co2+ [periplasm] + H+ [cytosol] + Phosphate [cytosol]
   Genes: KPHM_01778

48. Cobalt transport in via permease (no H+)
   Co2+ [periplasm] → Co2+ [cytosol]
   Genes: KPHM_02123 or KPHM_04214

49. Cobalt (Co+2) transport out via proton antiport (periplasm)
   Co2+ [cytosol] + H+ [periplasm] → Co2+ [periplasm] + H+ [cytosol]
   Genes: KPHM_03793 or KPHM_00710

50. Potassium ABC transporter (periplasm), EC 3.6.3.10, 3.6.3.12
   ATP C10H12N5O13P3 [cytosol] + H2O [cytosol] + Potassium [periplasm] → ADP C10H12N5O10P2 [cytosol] + H+ [cytosol] + Potassium [cytosol] + Phosphate [cytosol]
   Genes: KPHM_00752 and KPHM_00751 and KPHM_00750

51. Potassium transport out via proton antiport (periplasm)
   H+ [periplasm] + Potassium [cytosol] → H+ [cytosol] + Potassium [periplasm]
   Genes: KPHM_02963 or KPHM_00530 or KPHM_03543 or KPHM_03037

52. Potassium transport in via proton symport (periplasm)
   H+ [periplasm] + Potassium [periplasm] → H+ [cytosol] + Potassium [cytosol]
   Genes: (KPHM_05108 and KPHM_02261) or (KPHM_04244 and KPHM_02261 and KPHM_05108) or KPHM_03672

53. Manganese (Mn+2) transport out via proton antiport (periplasm)
   H+ [periplasm] + Manganese [cytosol] → H+ [cytosol] + Manganese [periplasm]
   Genes: KPHM_03793 or KPHM_00710

54. Manganese transport in via permease (no H+)
   Manganese [periplasm] → Manganese [cytosol]
   Genes: KPHM_02123

55. Nickle (Ni+2) ABC transporter (periplasm), EC 3.6.3.24
   ATP C10H12N5O13P3 [cytosol] + H2O [cytosol] + Nickel [cytosol] → ADP C10H12N5O10P2 [cytosol] + H+ [cytosol] + Nickel [periplasm] + Phosphate [cytosol]
   Genes: KPHM_01778

56. Nickel (+2) transport in via permease (no H+)
   Nickel [periplasm] → Nickel [cytosol]
   Genes: KPHM_04214

57. Nickle (Ni+2) transport out via proton antiport (periplasm)
   H+ [periplasm] + Nickel [cytosol] → H+ [cytosol] + Nickel [periplasm]
   Genes: KPHM_00710 or KPHM_03793

58. Nickel transport via ABC system (uptake, periplasm), EC 3.6.3.24
   ATP C10H12N5O13P3 [cytosol] + H2O [cytosol] + Nickel [periplasm] → ADP C10H12N5O10P2 [cytosol] + H+ [cytosol] + Nickel [cytosol] + Phosphate [cytosol]
   Genes: KPHM_03120 or (KPHM_01762 and KPHM_01760 and KPHM_01763 and KPHM_01761 and KPHM_01759)

59. Nitrite transport in via proton symport, reversible (periplasm)
   H+ [periplasm] + Nitrite [periplasm] ⇌ H+ [cytosol] + Nitrite [cytosol]
   Genes: KPHM_02977

60. Nitrate transport in via nitrite antiport (periplasm)
   Nitrite [cytosol] + Nitrate [periplasm] → Nitrite [periplasm] + Nitrate [cytosol]
   Genes: KPHM_02977

61. Zinc (Zn+2) ABC transporter, efflux (periplasm), EC 3.6.3.5
   ATP C10H12N5O13P3 [cytosol] + H2O [cytosol] + Zinc [cytosol] → ADP C10H12N5O10P2 [cytosol] + H+ [cytosol] + Phosphate [cytosol] + Zinc [periplasm]
   Genes: KPHM_01778

62. Zinc transport in via permease (no H+)
   Zinc [periplasm] → Zinc [cytosol]
   Genes: KPHM_02123

63. Zinc (Zn+2) transport out via proton antiport (periplasm)
   H+ [periplasm] + Zinc [cytosol] → H+ [cytosol] + Zinc [periplasm]
   Genes: KPHM_00710 or KPHM_03793

64. Zinc (Zn+2) transport via ABC system (periplasm), EC 3.6.3.5
   ATP C10H12N5O13P3 [cytosol] + H2O [cytosol] + Zinc [periplasm] → ADP C10H12N5O10P2 [cytosol] + H+ [cytosol] + Phosphate [cytosol] + Zinc [cytosol]
   Genes: KPHM_04287 and KPHM_04288 and KPHM_04289

Subsystem: Inorganic Ion Transport and Metabolism